One subsystem of MEint6647 (celawson87/reverseEcology), a genome-scale metabolic model of an organism or community that the file does not name: 11 reactions and 12 genes.
The model file names no subsystems; reactions are grouped by the subsystem or pathway that their identifiers have in BiGG, VMH, KEGG or MetaCyc, so a group may be only a fragment of its pathway.

1. Sarcosine:oxygen oxidoreductase (demethylating), EC 1.5.3.1
   H2O + O2 + Sarcosine -> H2O2 + Glycine + Formaldehyde  (cytosol)
   Genes: unknown gene and MEint6647_CDS_1487

2. glycine:lipoylprotein oxidoreductase (decarboxylating and, EC 1.4.4.2
   Glycine + H+ + Lipoylprotein -> CO2 + S-Aminomethyldihydrolipoylprotein  (cytosol)
   Genes: MEint6647_CDS_1492

3. S-aminomethyldihydrolipoylprotein:(6S)-tetrahydrofolate, EC 2.1.2.10
   Tetrahydrofolate + S-Aminomethyldihydrolipoylprotein -> NH3 + 5-10-Methylenetetrahydrofolate + Dihydrolipolprotein  (cytosol)
   Genes: MEint6647_CDS_1638 and MEint6647_CDS_977

4. 5,10-Methylenetetrahydrofolate:glycine hydroxymethyltransferase, EC 2.1.2.1
   H2O + Glycine + 5-10-Methylenetetrahydrofolate <-> L-Serine + Tetrahydrofolate  (cytosol)
   Genes: MEint6647_CDS_1174

5. L-Serine hydro-lyase (adding indoleglycerol-phosphate), EC 4.2.1.20
   L-Serine + Indoleglycerol phosphate -> H2O + L-Tryptophan + Glyceraldehyde3-phosphate  (cytosol)
   Genes: MEint6647_CDS_1206 and MEint6647_CDS_1205

6. dihydrolipoylprotein:NAD+ oxidoreductase, EC 1.8.1.4
   NAD + Dihydrolipolprotein <-> NADH + H+ + Lipoylprotein  (cytosol)
   Genes: MEint6647_CDS_1393 or (MEint6647_CDS_1638 and unknown genes or (MEint6647_CDS_1638 and MEint6647_CDS_1492)

7. ATP:(R)-glycerate 3-phosphotransferase, EC 2.7.1.31
   ATP + Glycerate <-> ADP + 3-Phosphoglycerate  (cytosol)
   Genes: MEint6647_CDS_971

8. 3-Phospho-D-glycerate:NAD+ 2-oxidoreductase, EC 1.1.1.95
   NAD + 3-Phosphoglycerate <-> NADH + H+ + 3-Phosphonooxypyruvate  (cytosol)
   Genes: MEint6647_CDS_1713

9. choline dehydrogenase, EC 1.1.1.1
   NAD + Choline <-> NADH + H+ + Betaine aldehyde  (cytosol)
   Genes: MEint6647_CDS_1781

10. p-cumic alcohol:NAD+ oxidoreductase, EC 1.2.1.8
   H2O + NAD + Betaine aldehyde -> NADH + 2 H+ + BET  (cytosol)
   Genes: MEint6647_CDS_1770

11. p-Cumic alcohol:NADP+ oxidoreductase, EC 1.2.1.8
   H2O + NADP + Betaine aldehyde -> NADPH + 2 H+ + BET  (cytosol)
   Genes: MEint6647_CDS_1770

Genes: MEint6647_CDS_1487, MEint6647_CDS_1713, MEint6647_CDS_1492, MEint6647_CDS_1206, MEint6647_CDS_1205, MEint6647_CDS_1770, MEint6647_CDS_1174, MEint6647_CDS_1638, MEint6647_CDS_977, MEint6647_CDS_971, MEint6647_CDS_1393, MEint6647_CDS_1781

Subsystem: Glycine, serine and threonine metabolism